A KEGG organism pathway
Organism: Leuconostoc sp. C2 (Prokaryotes > Bacteria > Bacilli > Leuconostoc)
Derived from the reference map by orthology, which does not show that the pathway is active here.

[Reaction sequence 1]
1) L-Glutamate => N-Acetyl-L-glutamate. Acetyl-CoA + L-Glutamate <=> CoA + N-Acetyl-L-glutamate (R00259, EC 2.3.1.1). Catalysed by glutamate N-acetyltransferase / amino-acid N-acetyltransferase: LGMK_06240.
2) N-Acetyl-L-glutamate => N-Acetyl-L-glutamate 5-phosphate. ATP + N-Acetyl-L-glutamate <=> ADP + N-Acetyl-L-glutamate 5-phosphate (R02649, EC 2.7.2.8). Catalysed by acetylglutamate kinase: LGMK_06245.
3) N-Acetyl-L-glutamate 5-phosphate => N-Acetyl-L-glutamate 5-semialdehyde. N-Acetyl-L-glutamate 5-semialdehyde + Orthophosphate + NADP+ <=> N-Acetyl-L-glutamate 5-phosphate + NADPH + H+ (R03443, EC 1.2.1.38). Catalysed by N-acetyl-gamma-glutamyl-phosphate reductase: argC (LGMK_06235).
4) N-Acetyl-L-glutamate 5-semialdehyde => N-Acetylornithine. N-Acetylornithine + 2-Oxoglutarate <=> N-Acetyl-L-glutamate 5-semialdehyde + L-Glutamate (R02283, EC 2.6.1.11). Catalysed by acetylornithine/N-succinyldiaminopimelate aminotransferase: LGMK_06250.
5) N-Acetylornithine => L-Ornithine. N-Acetylornithine + L-Glutamate <=> L-Ornithine + N-Acetyl-L-glutamate (R02282, EC 2.3.1.35). Catalysed by glutamate N-acetyltransferase / amino-acid N-acetyltransferase: LGMK_06240.

[Reaction sequence 2]
1) 3-Methyl-2-oxobutanoic acid + Acetyl-CoA => alpha-Isopropylmalate. alpha-Isopropylmalate + CoA <=> Acetyl-CoA + 3-Methyl-2-oxobutanoic acid + H2O (R01213, EC 2.3.3.13). Catalysed by 2-isopropylmalate synthase: LGMK_05105.
2) alpha-Isopropylmalate => (2R,3S)-3-Isopropylmalate. alpha-Isopropylmalate <=> 2-Isopropylmaleate + H2O (R03968, EC 4.2.1.33). Catalysed by 3-isopropylmalate/(R)-2-methylmalate dehydratase large subunit: LGMK_05090; 3-isopropylmalate/(R)-2-methylmalate dehydratase small subunit: LGMK_05085. Then: (2R,3S)-3-Isopropylmalate <=> 2-Isopropylmaleate + H2O (R04001, EC 4.2.1.33). Catalysed by 3-isopropylmalate/(R)-2-methylmalate dehydratase large subunit: LGMK_05090; 3-isopropylmalate/(R)-2-methylmalate dehydratase small subunit: LGMK_05085.
3) (2R,3S)-3-Isopropylmalate => 4-Methyl-2-oxopentanoate. (2R,3S)-3-Isopropylmalate + NAD+ <=> (2S)-2-Isopropyl-3-oxosuccinate + NADH + H+ (R04426, EC 1.1.1.85). Catalysed by 3-isopropylmalate dehydrogenase: LGMK_05095. Then: 4-Methyl-2-oxopentanoate + CO2 <=> (2S)-2-Isopropyl-3-oxosuccinate (R01652). Non-enzymatic.

[Reaction sequence 3 (genes listed for only part of it)]
1) Pyruvate => (R)-2-Methylmalate. Reaction R07399. No gene is listed for this step.
2) (R)-2-Methylmalate => 2-Methylmaleate. (R)-2-Methylmalate <=> 2-Methylmaleate + H2O (R03896, EC 4.2.1.35). Catalysed by 3-isopropylmalate/(R)-2-methylmalate dehydratase large subunit: LGMK_05090; 3-isopropylmalate/(R)-2-methylmalate dehydratase small subunit: LGMK_05085.
3) 2-Methylmaleate => D-erythro-3-Methylmalate. 2-Methylmaleate + H2O <=> D-erythro-3-Methylmalate (R03898, EC 4.2.1.35). Catalysed by 3-isopropylmalate/(R)-2-methylmalate dehydratase large subunit: LGMK_05090; 3-isopropylmalate/(R)-2-methylmalate dehydratase small subunit: LGMK_05085.
4) D-erythro-3-Methylmalate => 2-Oxobutanoate. 2-Oxobutanoate + CO2 + NADH + H+ <=> D-erythro-3-Methylmalate + NAD+ (R00994, EC 1.1.1.85). Catalysed by 3-isopropylmalate dehydrogenase: LGMK_05095.

[Further reactions]
Pyruvate => (S)-2-Acetolactate. (S)-2-Acetolactate + CO2 <=> 2 Pyruvate (R00226, EC 2.2.1.6). Catalysed by acetolactate synthase I/II/III large subunit: LGMK_04315.
3-Methyl-2-oxobutanoic acid <=> L-Valine. L-Valine + 2-Oxoglutarate <=> 3-Methyl-2-oxobutanoic acid + L-Glutamate (R01214, EC 2.6.1.42). Catalysed by branched-chain amino acid aminotransferase: LGMK_02755.
2-Oxobutanoate => (S)-2-Aceto-2-hydroxybutanoate. Pyruvate + 2-Oxobutanoate <=> (S)-2-Aceto-2-hydroxybutanoate + CO2 (R08648, EC 2.2.1.6). Catalysed by acetolactate synthase I/II/III large subunit: LGMK_04315.
(S)-3-Methyl-2-oxopentanoic acid <=> L-Isoleucine. L-Isoleucine + 2-Oxoglutarate <=> (S)-3-Methyl-2-oxopentanoic acid + L-Glutamate (R02199, EC 2.6.1.42). Catalysed by branched-chain amino acid aminotransferase: LGMK_02755.
L-Aspartate => 4-Phospho-L-aspartate. ATP + L-Aspartate <=> ADP + 4-Phospho-L-aspartate (R00480, EC 2.7.2.4). Catalysed by aspartate kinase: LGMK_02525.
4-Phospho-L-aspartate => L-Aspartate 4-semialdehyde. L-Aspartate 4-semialdehyde + Orthophosphate + NADP+ <=> 4-Phospho-L-aspartate + NADPH + H+ (R02291, EC 1.2.1.11). Catalysed by aspartate-semialdehyde dehydrogenase: LGMK_08200.
2-Oxoglutarate => Succinyl-CoA. 2-Oxoglutarate + CoA + NAD+ <=> Succinyl-CoA + CO2 + NADH + H+ (R08549, EC 1.2.1.105). Catalysed by dihydrolipoyl dehydrogenase: LGMK_00040.
2-Oxoadipate => Glutaryl-CoA. 2-Oxoadipate + CoA + NAD+ <=> Glutaryl-CoA + CO2 + NADH + H+ (R01933, EC 1.2.1.-). Catalysed by dihydrolipoyl dehydrogenase: LGMK_00040.
Pyruvate => Acetyl-CoA. Pyruvate + CoA + NAD+ <=> Acetyl-CoA + CO2 + NADH + H+ (R00209, EC 1.2.1.104). Catalysed by pyruvate dehydrogenase E1 component subunit alpha: LGMK_00025; pyruvate dehydrogenase E1 component subunit beta: LGMK_00030; dihydrolipoyl dehydrogenase: LGMK_00040; pyruvate dehydrogenase E2 component (dihydrolipoyllysine-residue acetyltransferase): LGMK_00035.
(S)-2-Acetolactate => (R)-Acetoin. (S)-2-Acetolactate <=> (R)-Acetoin + CO2 (R02948, EC 4.1.1.5). Catalysed by acetolactate decarboxylase: LGMK_00245.
3-Methyl-2-oxobutanoic acid => 2-Methylpropanoyl-CoA. 3-Methyl-2-oxobutanoic acid + CoA + NAD+ <=> 2-Methylpropanoyl-CoA + CO2 + NADH + H+ (R01210, EC 1.2.1.25). Catalysed by dihydrolipoyl dehydrogenase: LGMK_00040.
2-Oxobutanoate <=> (S)-2-Aminobutanoate. (S)-2-Aminobutanoate + 2-Oxoglutarate <=> 2-Oxobutanoate + L-Glutamate (R10991, EC 2.6.1.42). Catalysed by branched-chain amino acid aminotransferase: LGMK_02755.
(S)-3-Methyl-2-oxopentanoic acid => (S)-2-Methylbutanoyl-CoA. (S)-3-Methyl-2-oxopentanoic acid + CoA + NAD+ <=> (S)-2-Methylbutanoyl-CoA + CO2 + NADH + H+ (R03171, EC 1.2.1.25). Catalysed by dihydrolipoyl dehydrogenase: LGMK_00040.
alpha-Isopropylmalate => (2R,3S)-3-Isopropylmalate. (2R,3S)-3-Isopropylmalate <=> alpha-Isopropylmalate (R10170, EC 4.2.1.33). Catalysed by 3-isopropylmalate/(R)-2-methylmalate dehydratase large subunit: LGMK_05090; 3-isopropylmalate/(R)-2-methylmalate dehydratase small subunit: LGMK_05085.
(2R,3S)-3-Isopropylmalate => 4-Methyl-2-oxopentanoate. (2R,3S)-3-Isopropylmalate + NAD+ <=> 4-Methyl-2-oxopentanoate + CO2 + NADH + H+ (R10052, EC 1.1.1.85). Catalysed by 3-isopropylmalate dehydrogenase: LGMK_05095.
4-Methyl-2-oxopentanoate <=> L-Leucine. L-Leucine + 2-Oxoglutarate <=> 4-Methyl-2-oxopentanoate + L-Glutamate (R01090, EC 2.6.1.42). Catalysed by branched-chain amino acid aminotransferase: LGMK_02755.
4-Methyl-2-oxopentanoate => 3-Methylbutanoyl-CoA. 4-Methyl-2-oxopentanoate + CoA + NAD+ <=> 3-Methylbutanoyl-CoA + CO2 + NADH + H+ (R01651, EC 1.2.1.25). Catalysed by dihydrolipoyl dehydrogenase: LGMK_00040.
2-(2'-Methylthio)ethylmalic acid <=> 3-(2'-Methylthio)ethylmalic acid (R08620, EC 4.2.1.170). Catalysed by 3-isopropylmalate/(R)-2-methylmalate dehydratase large subunit: LGMK_05090.
Links 2-Oxo-5-methylthiopentanoic acid and Homomethionine. 2-Oxo-5-methylthiopentanoic acid + L-Amino acid <=> Homomethionine + 2-Oxo acid (R08622, EC 2.6.1.-). Catalysed by branched-chain amino acid aminotransferase: LGMK_02755.
2-(3'-Methylthio)propylmalic acid <=> 3-(3'-Methylthio)propylmalic acid (R08624, EC 4.2.1.170). Catalysed by 3-isopropylmalate/(R)-2-methylmalate dehydratase large subunit: LGMK_05090.
Links 2-Oxo-6-methylthiohexanoic acid and Dihomomethionine. 2-Oxo-6-methylthiohexanoic acid + L-Amino acid <=> Dihomomethionine + 2-Oxo acid (R08626, EC 2.6.1.-). Catalysed by branched-chain amino acid aminotransferase: LGMK_02755.
2-(4'-Methylthio)butylmalic acid <=> 3-(4'-Methylthio)butylmalic acid (R08628, EC 4.2.1.170). Catalysed by 3-isopropylmalate/(R)-2-methylmalate dehydratase large subunit: LGMK_05090.
2-(5'-Methylthio)pentylmalic acid <=> 3-(5'-Methylthio)pentylmalic acid (R08634, EC 4.2.1.170). Catalysed by 3-isopropylmalate/(R)-2-methylmalate dehydratase large subunit: LGMK_05090.
2-(6'-Methylthio)hexylmalic acid <=> 3-(6'-Methylthio)hexylmalic acid (R08641, EC 4.2.1.170). Catalysed by 3-isopropylmalate/(R)-2-methylmalate dehydratase large subunit: LGMK_05090.
2-(7'-Methylthio)heptylmalic acid <=> 3-(7'-Methylthio)heptylmalic acid (R08645, EC 4.2.1.170). Catalysed by 3-isopropylmalate/(R)-2-methylmalate dehydratase large subunit: LGMK_05090.

The pathway described above: 2-Oxocarboxylic acid metabolism - Leuconostoc sp. C2
KEGG pathway lec01210
Class: Pathway map

[Modules complete in this genome]
Ornithine biosynthesis, glutamate => ornithine (M00028)
Leucine biosynthesis, 2-oxoisovalerate => 2-oxoisocaproate (M00432)
Pyruvate oxidation, pyruvate => acetyl-CoA (M00307)
